De Novo Triacylglycerol Biosynthesis TG(22:0/i-13:0/14:0) (SMP0036511, PW037413)

Organism: Homo sapiens
Category: Metabolic

Description:
A triglyceride (TG, triacylglycerol, TAG, or triacylglyceride) is an ester derived from glycerol and three fatty acids. Triglycerides are the main constituents of body fat in humans and other animals, as well as vegetable fat. They are also present in the blood to enable the bidirectional transference of adipose fat and blood glucose from the liver, and are a major component of human skin oils. (Wikipedia) De novo biosynthesis of triglycerides is also known as the phosphatidic acid pathway, and it is mainly associated with the liver and adipose tissue. All membrane-localized enzymes are coloured dark green in the image. First, dihydroxyacetone phosphate (or glycerone phosphate) from glycolysis is used by the cytosolic enzyme glycerol-3-phosphate dehydrogenase [NAD(+)] to synthesize sn-glycerol 3-phosphate. Second, the mitochondrial outer membrane enzyme glycerol-3-phosphate acyltransferase esterifies an acyl-group to the sn-1 position of sn-glycerol 3-phosphate to form 1-acyl-sn-glycerol 3-phosphate (lysophosphatidic acid or LPA). The next three steps are localized to the endoplasmic reticulum membrane. The enzyme 1-acyl-sn-glycerol-3-phosphate acyltransferase converts LPA into phosphatidic acid (1,2-diacyl-sn-glycerol 3-phosphate) by esterifying an acyl-group to the sn-2 position of the glycerol backbone. Next, magnesium-dependent phosphatidate phosphatase catalyzes the conversion of phosphatidic acid into diacylglycerol. Last, the enzyme diacylglycerol O-acyltransferase synthesizes triacylglycerol from diacylglycerol and a fatty acyl-CoA.

Proteins:
Glycerol-3-phosphate acyltransferase 1, mitochondrial (GPAM, Q9HCL2); Glycerol-3-phosphate dehydrogenase [NAD(+)], cytoplasmic (GPD1, P21695); 1-acyl-sn-glycerol-3-phosphate acyltransferase alpha (AGPAT1, Q99943); Diacylglycerol O-acyltransferase 1 (DGAT1, O75907); Phosphatidate phosphatase LPIN1 (LPIN1, Q14693)

Metabolites:
Coenzyme A; DG(22:0/i-13:0/0:0); Dihydroxyacetone phosphate; Docosanoyl-CoA; Glycerol 3-phosphate; Hydrogen Ion; Isotridecanoyl-CoA; LPA(22:0/0:0); NAD; NADH; PA(22:0/i-13:0); Phosphate; TG(22:0/i-13:0/14:0); Tetradecanoyl-CoA; Water

Steps:
1. NADH + Dihydroxyacetone phosphate + Hydrogen Ion => NAD + Glycerol 3-phosphate; enzyme: Glycerol-3-phosphate dehydrogenase [NAD(+)], cytoplasmic (GPD1)
2. Docosanoyl-CoA + Glycerol 3-phosphate => Coenzyme A + LPA(22:0/0:0); enzyme: Glycerol-3-phosphate acyltransferase 1, mitochondrial (GPAM)
3. Isotridecanoyl-CoA + LPA(22:0/0:0) => Coenzyme A + PA(22:0/i-13:0); enzyme: 1-acyl-sn-glycerol-3-phosphate acyltransferase alpha (AGPAT1)
4. Water + PA(22:0/i-13:0) => DG(22:0/i-13:0/0:0) + Phosphate; enzyme: Phosphatidate phosphatase LPIN1 (LPIN1)
5. DG(22:0/i-13:0/0:0) + Tetradecanoyl-CoA => Coenzyme A + TG(22:0/i-13:0/14:0); enzyme: Diacylglycerol O-acyltransferase 1 (DGAT1)

Linked pathways:
Glycolysis via Dihydroxyacetone phosphate

References:
PMID 18238778, PMID 21873652, PMID 16214399, PMID 8944226, PMID 24549054, PMID 7772607, PMID 14702039, PMID 17974005